AGORA2 Staphylococcus aureus M0239: Fatty acid oxidation
Organism: Staphylococcus aureus M0239
9 reactions and 8 genes.

1. acetyl-CoA C-acyltransferase (butanoyl-CoA) (r), EC 2.3.1.16
   Acetyl-CoA + Butanoyl-CoA <=> 3-Oxohexanoyl-CoA + CoA  (cytosol)
   Genes: (SY7_RS15285 or SY7_RS15880 or SY7_RS04305) or (SY7_RS15880 or SY7_RS04305)

2. acetyl-CoA C-acyltransferase (hexanoyl-CoA) (r), EC 2.3.1.16
   Acetyl-CoA + Hexanoyl-CoA (n-C6:0CoA) <=> 3-Oxooctanoyl-CoA + CoA  (cytosol)
   Genes: SY7_RS15285 or SY7_RS15880 or SY7_RS04305

3. acetyl-CoA C-acyltransferase (octanoyl-CoA) (r), EC 2.3.1.16
   Acetyl-CoA + Octanoyl-CoA (n-C8:0CoA) <=> 3-Oxodecanoyl-CoA + CoA  (cytosol)
   Genes: SY7_RS15880 or SY7_RS04305 or SY7_RS15285

4. acetyl-CoA C-acyltransferase (decanoyl-CoA) (r), EC 2.3.1.16
   Acetyl-CoA + Decanoyl-CoA (n-C10:0CoA) <=> 3-Oxododecanoyl-CoA + CoA  (cytosol)
   Genes: SY7_RS15285 or SY7_RS04305 or SY7_RS15880

5. acetyl-CoA C-acyltransferase (dodecanoyl-CoA) (r), EC 2.3.1.16
   Acetyl-CoA + Dodecanoyl-CoA (n-C12:0CoA) <=> 3-Oxotetradecanoyl-CoA + CoA  (cytosol)
   Genes: SY7_RS04305 or SY7_RS15880 or SY7_RS15285

6. acetyl-CoA C-acyltransferase (tetradecanoyl-CoA) (r), EC 2.3.1.16
   Acetyl-CoA + Tetradecanoyl-CoA (n-C14:0CoA) <=> 3-oxopalmitoyl-CoA(4-) + CoA  (cytosol)
   Genes: SY7_RS15285 or SY7_RS15880 or SY7_RS04305

7. Acetyl Coenzyme A Carboxylase, EC 6.4.1.2
   Acetyl-CoA + ATP + Bicarbonate => ADP + H+ + Malonyl-CoA + phosphate  (cytosol)
   Genes: SY7_RS08970 or SY7_RS08975

8. Malonyl Coenzyme A-Acp Transacylase, EC 2.3.1.85
   acyl carrier protein + Malonyl-CoA <=> CoA + Malonyl-[acyl-carrier protein]  (cytosol)
   Genes: SY7_RS07120

9. Acetyl Coenzyme A Acp Transacylase, EC 2.3.1.38
   acyl carrier protein + Acetyl-CoA <=> Acetyl-ACP + CoA  (cytosol)
   Genes: SY7_RS05890 and SY7_RS05895

Genes: SY7_RS15285, SY7_RS15880, SY7_RS04305, SY7_RS08970, SY7_RS08975, SY7_RS05890, SY7_RS05895, SY7_RS07120